AGORA2 Escherichia coli KTE65, a genome-scale metabolic model of Escherichia coli KTE65: subsystems with one or two reactions

Toluene degradation
- (Hydroxymethylphenyl)succinyl-CoA + NAD+ <=> Benzoylsuccinyl-CoA + H+ + NADH in the cytosol. (3S)-3-Hydroxyacyl-CoA:NAD+ oxidoreductase, encoded by A1U3_RS04380 or A1U3_RS12645.
- 4-Methylmuconolactone <=> 3-Methylmuconolactone in the cytosol. 4-Carboxymethyl-4-methylbut-2-en-1,4-olide methylmutase, encoded by WP_001298348.1.

Carbon fixation pathways in prokaryotes
- 3-hydroxypropanoyl-CoA(4-) <=> H2O + acryloyl-CoA(4-) in the cytosol. 3-Hydroxypropionyl-CoA hydro-lyase, encoded by (A1U3_RS12645 or A1U3_RS04380 or WP_001059070.1) or (WP_001069461.1 or A1U3_RS15425).

Glycine, serine and threonine metabolism
- 2-Aminobut-2-enoate + H2O <=> 2-Oxobutanoate + Ammonium in the cytosol. 2-Aminobut-2-enoate aminohydrolase (spontaneous), encoded by A1U3_RS15100.

Ether lipid metabolism
- Acyl coenzyme A + 1-Alkenylglycerophosphocholine <=> Choline plasmalogen + CoA + H+ in the cytosol. Acyl-CoA:1-O-alk-1-enyl-glycero-3-phosphocholine 2-O-acyltransferase, encoded by WP_001213847.1.

Atrazine degradation
- Biuret + H2O <=> Allophanate + Ammonium in the cytosol. biuret amidohydrolase, encoded by WP_000114984.1 or A1U3_RS07375.
- Biuret + H2O + H+ <=> CO2 + Ammonium + Urea in the cytosol. Biuret amidohydrolase, encoded by A1U3_RS07375 or WP_000114984.1.

Transport, extracellular
- Benzamide [extracellular space] <=> Benzamide [periplasm]. Benzamide diffusion extracellular to periplasm, no gene assigned.

C5-branched dibasic acid metabolism
- (3S)-Citryl-CoA <=> Acetyl-CoA + H+ + Oxaloacetate in the cytosol. (3S)-citryl-CoA oxaloacetate-lyase (acetyl-CoA-forming), encoded by A1U3_RS19615 or WP_000478684.1.

Oxidative phosphorylation
- 2 Ferrocytochrome C + Hydrogen peroxide + 2 H+ => 2 Ferricytochrome c + 2 H2O in the cytosol. Cytochrome c peroxidase (EC 1.11.1.5), encoded by WP_000784839.1.
- H2O + Diphosphate => H+ + 2 phosphate in the cytosol. Inorganic Diphosphatase (EC 3.6.1.1), encoded by A1U3_RS02010 or WP_000055072.1.

Biosynthesis of siderophore group nonribosomal peptides
- H2O + Isochorismate => 2,3-Dihydro-2,3-dihydroxybenzoate + Pyruvate in the cytosol. isochorismatase (EC 3.3.2.1), encoded by A1U3_RS21935 or A1U3_RS04490.
- 2,3-Dihydro-2,3-dihydroxybenzoate + NAD+ <=> 2,3-Dihydroxybenzoate + H+ + NADH in the cytosol. 2,3-dihydro-2,3-dihydroxybenzoate dehydrogenase (EC 1.3.1.28), encoded by A1U3_RS21930.

Nicotine degradation
- 2,3-Dimethylmalate <=> Propionate + Pyruvate in the cytosol. 2,3-Dimethylmalate pyruvate-lyase, encoded by WP_000639996.1.

Diterpenoid biosynthesis
- 2-Oxoglutarate + Gibberellin A9 + O2 <=> CO2 + Gibberellin A4 + Succinate in the cytosol. (Gibberellin-9),2-oxoglutarate:oxygen oxidoreductase (3beta-hydroxylating), encoded by WP_000004062.1.
- 2-Oxoglutarate + Gibberellin 20 + O2 => CO2 + Gibberellin 1 + Succinate in the cytosol. (Gibberellin-20),2-oxoglutarate:oxygen oxidoreductase (3beta-hydroxylating), encoded by WP_000004062.1.

Heparan sulfate degradation
- H2O + Lactulose => D-Fructose + D-Galactose in the cytosol. B-galactosidase (Lactulose), encoded by 1182672.3.134_12.peg or 1182672.3.3349_12.peg.

tRNA Charging
- L-Glutamyl-tRNA(Glu) + H+ + NADPH => L-Glutamate 1-semialdehyde + NADP+ + tRNA (Glu) in the cytosol. glutamyl-tRNA reductase (EC 1.2.1.70), encoded by A1U3_RS18825 or WP_000173201.1.
- ATP + L-glutamate + tRNA (Glu) => AMP + L-Glutamyl-tRNA(Glu) + Diphosphate in the cytosol. Glutamyl-tRNA synthetase (EC 6.1.1.17), encoded by A1U3_RS12165.

Glycosphingolipid metabolism
- gibberellin A1(1-) + H2O => GA2 + D-Galactose in the cytosol. Beta-Galactosidase (EC 3.2.1.23), encoded by A1U3_RS23310 or WP_000177872.1.

Arachidonic acid metabolism
- 5(S)-HPETE(1-) + 2 Reduced glutathione => 5(S)-HETE + Oxidized glutathione + H2O in the cytosol. Glutathione Peroxidase (EC 1.11.1.9), encoded by A1U3_RS16065 or WP_001154198.1.

Bile acid synthesis
- 3a,7a-Dihydroxy-5b-24-oxocholestanoyl-CoA + CoA => chenodeoxycholoyl coenzyme a + Propanoyl-CoA in the cytosol. Propanoyl Coenzyme A C-Acyltransferase cytosolic, encoded by A1U3_RS23320 or WP_001350624.1.
- NAD+ + 5beta-cholestane-3alpha,7alpha,26-triol <=> H+ + NADH + 3alpha,7alpha-dihydroxy-5beta-cholestan-26-al in the cytosol. Alcohol Dehydrogenase Bile Acid Biosynthesis, encoded by A1U3_RS04250 or WP_000234743.1 or WP_001058819.1 or A1U3_RS23380 or WP_000135343.1 or A1U3_RS05830 or A1U3_RS21560 or A1U3_RS18675 or WP_000645197.1 or A1U3_RS01805 or A1U3_RS17000 or WP_000061766.1 or WP_000737377.1.

Histone phosphorylation
- Protein serine <=> [Protein]-D-serine in the cytosol. [Protein]-L-serine epimerase, encoded by WP_000201829.1 or A1U3_RS03770.
- ATP + Protein histidine => ADP + H+ + Protein N-pros-phosphohistidine in the cytosol. ATP:protein-L-histidine N(pi)-phosphotransferase, encoded by A1U3_RS08145 or A1U3_RS02635 or WP_000095707.1 or A1U3_RS12860.

Limonene and pinene degradation
- cis-2-Methyl-5-isopropylhexa-2,5-dienal + H2O + NAD+ <=> cis-2-Methyl-5-isopropylhexa-2,5-dienoic acid + 2 H+ + NADH in the cytosol. cis-2-Methyl-5-isopropylhexa-2,5-dienal dehydrogenase, encoded by A1U3_RS06625 or WP_001289178.1 or WP_000799949.1.
- H2O + NAD+ + trans-2-Methyl-5-isopropylhexa-2,5-dienal <=> 2 H+ + NADH + trans-2-Methyl-5-isopropylhexa-2,5-dienoic acid in the cytosol. trans-2-Methyl-5-isopropylhexa-2,5-dienal dehydrogenase, encoded by WP_001289178.1 or A1U3_RS06625 or WP_000799949.1.

Naphthalene degradation
- 2-Methylnaphthalene + Fumarate => Naphthyl-2-methyl-succinic acid in the cytosol. Spore photoproduct lyase (EC 4.1.99.-), encoded by WP_001076989.1.
- Naphthyl-2-methyl-succinic acid + Succinyl-CoA <=> Naphthyl-2-methyl-succinyl-CoA + Succinate in the cytosol. Acetyl-CoA:acetoacetyl-CoA transferase, alpha subunit (EC 2.8.3.8) (EC 2.8.3.-), encoded by (A1U3_RS16145 or A1U3_RS03325 or A1U3_RS13205) and (A1U3_RS13210 or A1U3_RS16145 or A1U3_RS03325).

D-Arginine and D-ornithine metabolism
- Ornithine <=> D-ornithinium(1+) in the cytosol. Ornithine racemase, encoded by A1U3_RS12645 or A1U3_RS04380.

Cyanoamino acid metabolism
- (Z)-Phenylacetaldehyde oxime <=> Benzyl cyanide + H2O in the cytosol. (Z)-phenylacetaldehyde-oxime hydro-lyase, encoded by WP_000197868.1 or A1U3_RS03310 or A1U3_RS18940.

CoA catabolism
- H2O + pantetheine => cysteaminium + (R)-Pantothenate in the cytosol. (R)-Pantetheine Amidohydrolase (EC 3.5.1.92), encoded by WP_000368521.1 or A1U3_RS15915.
- N-[(R)-pantothenoyl]-L-cysteinate + ATP <=> N-((R)-4-Phosphopantothenoyl)-L-cysteine + ADP + H+ in the cytosol. ATP:Pantothenate 4-Phosphotransferase (EC 2.7.1.33), encoded by A1U3_RS03735.

Lipoate metabolism
- ATP + Lipoate <=> lipoyl-AMP(1-) + Diphosphate in the cytosol. RE1944 (EC 2.3.1.65), encoded by A1U3_RS01070 or A1U3_RS01075.

Isoquinoline alkaloid biosynthesis
- 1,2-Dehydroreticulinium + NADPH <=> NADP+ + (R)-Reticuline in the cytosol. (R)-reticuline:NADP+ oxidoreductase, encoded by A1U3_RS06225.
- S-Adenosyl-L-methionine + Phospholipid olefinic fatty acid <=> S-Adenosyl-L-homocysteine + H+ + Phospholipid methylene fatty acid in the cytosol. S-Adenosyl-L-methionine:unsaturated-phospholipid methyltransferase, encoded by A1U3_RS04435.

Carbon fixation in photosynthetic organisms
- H2O + Sedoheptulose 1,7-bisphosphate => phosphate + Sedoheptulose 7-phosphate in the cytosol. Sedoheptulose 1,7-bisphosphate 1-phosphohydrolase, encoded by A1U3_RS14190.